# Biosynthesis of cofactors - Prescottella equi (part 2 of 2)
KEGG pathway req01240
Organism: Prescottella equi (Prokaryotes > Bacteria > Actinomycetota > Prescottella)
The steps and any description are KEGG's general ones. This genome's genes are matched to them by orthology.

## Riboflavin biosynthesis, plants and bacteria, GTP => riboflavin/FMN/FAD (module M00125, partly present)
(1) GTP => 2,5-Diamino-6-(5-phospho-D-ribosylamino)pyrimidin-4(3H)-one. GTP + 4 H2O <=> Formate + 2,5-Diamino-6-(5-phospho-D-ribosylamino)pyrimidin-4(3H)-one + 2 Orthophosphate (R00425, EC 3.5.4.25). Catalysed by 3,4-dihydroxy 2-butanone 4-phosphate synthase / GTP cyclohydrolase II: ribBA (REQ_21940).
(2) 2,5-Diamino-6-(5-phospho-D-ribosylamino)pyrimidin-4(3H)-one => 5-Amino-6-(5'-phosphoribosylamino)uracil. 2,5-Diamino-6-(5-phospho-D-ribosylamino)pyrimidin-4(3H)-one + H2O <=> 5-Amino-6-(5'-phosphoribosylamino)uracil + Ammonia (R03459, EC 3.5.4.26). Catalysed by diaminohydroxyphosphoribosylaminopyrimidine deaminase / 5-amino-6-(5-phosphoribosylamino)uracil reductase: ribG (REQ_21920).
(3) 5-Amino-6-(5'-phosphoribosylamino)uracil => 5-Amino-6-(5'-phospho-D-ribitylamino)uracil. 5-Amino-6-(5'-phospho-D-ribitylamino)uracil + NADP+ <=> 5-Amino-6-(5'-phosphoribosylamino)uracil + NADPH + H+ (R03458, EC 1.1.1.193). Catalysed by diaminohydroxyphosphoribosylaminopyrimidine deaminase / 5-amino-6-(5-phosphoribosylamino)uracil reductase: ribG.
(4) 5-Amino-6-(5'-phospho-D-ribitylamino)uracil => 5-Amino-6-(1-D-ribitylamino)uracil. Reaction R07280. No gene is listed for this step.
(5) New starting compound: D-Ribulose 5-phosphate => L-3,4-Dihydroxybutan-2-one 4-phosphate. D-Ribulose 5-phosphate <=> L-3,4-Dihydroxybutan-2-one 4-phosphate + Formate (R07281, EC 4.1.99.12). Catalysed by 3,4-dihydroxy 2-butanone 4-phosphate synthase / GTP cyclohydrolase II: ribBA.
(6) 5-Amino-6-(1-D-ribitylamino)uracil + L-3,4-Dihydroxybutan-2-one 4-phosphate => 6,7-Dimethyl-8-(D-ribityl)lumazine. 5-Amino-6-(1-D-ribitylamino)uracil + L-3,4-Dihydroxybutan-2-one 4-phosphate <=> 6,7-Dimethyl-8-(D-ribityl)lumazine + 2 H2O + Orthophosphate (R04457, EC 2.5.1.78). Catalysed by 6,7-dimethyl-8-ribityllumazine synthase: ribH (REQ_10400), ribH (REQ_21950).
(7) 6,7-Dimethyl-8-(D-ribityl)lumazine => Riboflavin. 2 6,7-Dimethyl-8-(D-ribityl)lumazine <=> Riboflavin + 5-Amino-6-(1-D-ribitylamino)uracil (R00066, EC 2.5.1.9). Catalysed by riboflavin synthase: ribC (REQ_21930).
(8) Riboflavin => FMN. ATP + Riboflavin <=> ADP + FMN (R00549, EC 2.7.1.26). Catalysed by riboflavin kinase / FMN adenylyltransferase: REQ_19270.
(9) FMN => FAD. ATP + FMN <=> Diphosphate + FAD (R00161, EC 2.7.7.2). Catalysed by riboflavin kinase / FMN adenylyltransferase: REQ_19270.

## Menaquinone biosynthesis, chorismate (+ polyprenyl-PP) => menaquinol (module M00116, partly present)
(1) Chorismate <=> Isochorismate. Reaction R01717. No gene is listed for this step.
(2) Isochorismate => 2-Succinyl-5-enolpyruvyl-6-hydroxy-3-cyclohexene-1-carboxylate. Isochorismate + 2-Oxoglutarate <=> 2-Succinyl-5-enolpyruvyl-6-hydroxy-3-cyclohexene-1-carboxylate + CO2 (R08165, EC 2.2.1.9). Catalysed by 2-succinyl-5-enolpyruvyl-6-hydroxy-3-cyclohexene-1-carboxylate synthase: menD (REQ_36990).
(3) 2-Succinyl-5-enolpyruvyl-6-hydroxy-3-cyclohexene-1-carboxylate => (1R,6R)-6-Hydroxy-2-succinylcyclohexa-2,4-diene-1-carboxylate. Reaction R08166. No gene is listed for this step.
(4) (1R,6R)-6-Hydroxy-2-succinylcyclohexa-2,4-diene-1-carboxylate => 2-Succinylbenzoate. 2-Succinylbenzoate + H2O <=> (1R,6R)-6-Hydroxy-2-succinylcyclohexa-2,4-diene-1-carboxylate (R04031, EC 4.2.1.113). Catalysed by o-succinylbenzoate synthase: menC (REQ_37030).
(5) 2-Succinylbenzoate => 2-Succinylbenzoyl-CoA. ATP + 2-Succinylbenzoate + CoA <=> AMP + Diphosphate + 2-Succinylbenzoyl-CoA (R04030, EC 6.2.1.26). Catalysed by o-succinylbenzoate---CoA ligase: menE (REQ_37200).
(6) 2-Succinylbenzoyl-CoA => 1,4-Dihydroxy-2-naphthoyl-CoA. 2-Succinylbenzoyl-CoA <=> 1,4-Dihydroxy-2-naphthoyl-CoA + H2O (R07263, EC 4.1.3.36). Catalysed by naphthoate synthase: menB (REQ_37050).
(7) 1,4-Dihydroxy-2-naphthoyl-CoA => 1,4-Dihydroxy-2-naphthoate. 1,4-Dihydroxy-2-naphthoyl-CoA + H2O <=> 1,4-Dihydroxy-2-naphthoate + CoA (R07262, EC 3.1.2.28). Catalysed by 1,4-dihydroxy-2-naphthoyl-CoA hydrolase: REQ_24060, REQ_35040.
(8) 1,4-Dihydroxy-2-naphthoate + all-trans-Polyprenyl diphosphate => Demethylmenaquinol. all-trans-Polyprenyl diphosphate + 1,4-Dihydroxy-2-naphthoate <=> Demethylmenaquinol + Diphosphate + CO2 (R10757, EC 2.5.1.74). Catalysed by 1,4-dihydroxy-2-naphthoate polyprenyltransferase: menA (REQ_37260).
(9) Demethylmenaquinol => Menaquinol. Demethylmenaquinol + S-Adenosyl-L-methionine <=> Menaquinol + S-Adenosyl-L-homocysteine (R09736, EC 2.1.1.163). Catalysed by demethylmenaquinone methyltransferase / 2-methoxy-6-polyprenyl-1,4-benzoquinol methylase: ubiE (REQ_36960).

## De novo pyrimidine biosynthesis, glutamine (+ PRPP) => UMP (module M00051, partly present)
(1) L-Glutamine => Carbamoyl phosphate. 2 ATP + L-Glutamine + HCO3- + H2O <=> 2 ADP + Orthophosphate + L-Glutamate + Carbamoyl phosphate (R00575, EC 6.3.5.5). Catalysed by carbamoyl-phosphate synthase large subunit: carB (REQ_21680); carbamoyl-phosphate synthase small subunit: carA (REQ_21670).
(2) Carbamoyl phosphate => N-Carbamoyl-L-aspartate. Carbamoyl phosphate + L-Aspartate <=> Orthophosphate + N-Carbamoyl-L-aspartate (R01397, EC 2.1.3.2). Catalysed by aspartate carbamoyltransferase catalytic subunit: pyrB (REQ_21640).
(3) N-Carbamoyl-L-aspartate => (S)-Dihydroorotate. (S)-Dihydroorotate + H2O <=> N-Carbamoyl-L-aspartate (R01993, EC 3.5.2.3). Catalysed by dihydroorotase: REQ_21650.
(4) (S)-Dihydroorotate => Orotate. (S)-Dihydroorotate + Quinone <=> Orotate + Hydroquinone (R01868, EC 1.3.5.2). Catalysed by dihydroorotate dehydrogenase: pyrD (REQ_22860).
(5) Orotate + 5-Phospho-alpha-D-ribose 1-diphosphate => Orotidine 5'-phosphate. Orotidine 5'-phosphate + Diphosphate <=> Orotate + 5-Phospho-alpha-D-ribose 1-diphosphate (R01870, EC 2.4.2.10). Catalysed by orotate phosphoribosyltransferase: pyrE (REQ_39910).
(6) Orotidine 5'-phosphate => UMP. Orotidine 5'-phosphate <=> UMP + CO2 (R00965, EC 4.1.1.23). Catalysed by orotidine-5'-phosphate decarboxylase: pyrF (REQ_21690).

## Thiamine biosynthesis, prokaryotes, AIR (+ DXP/glycine) => TMP/TPP (module M00895, partly present)
(1) Sulfur-carrier protein => Adenylyl-[sulfur-carrier protein]. Reaction R07459. No gene is listed for this step.
(2) Adenylyl-[sulfur-carrier protein] => Thiocarboxy-[sulfur-carrier protein]. Reaction R07461. No gene is listed for this step.
(3) New starting compound: Glycine => Iminoglycine. Glycine + Oxygen <=> Iminoglycine + Hydrogen peroxide (R07463, EC 1.4.3.19). Catalysed by glycine oxidase: REQ_39050.
(4) 1-Deoxy-D-xylulose 5-phosphate + Iminoglycine + Thiocarboxy-[sulfur-carrier protein] => 2-[(2R,5Z)-2-Carboxy-4-methylthiazol-5(2H)-ylidene]ethyl phosphate. 1-Deoxy-D-xylulose 5-phosphate + Iminoglycine + Thiocarboxy-[sulfur-carrier protein] <=> 2-[(2R,5Z)-2-Carboxy-4-methylthiazol-5(2H)-ylidene]ethyl phosphate + Sulfur-carrier protein + 2 H2O (R10247, EC 2.8.1.10). Catalysed by thiazole synthase: thiG (REQ_39030).
(5) 2-[(2R,5Z)-2-Carboxy-4-methylthiazol-5(2H)-ylidene]ethyl phosphate => 2-(2-Carboxy-4-methylthiazol-5-yl)ethyl phosphate. Reaction R09977. No gene is listed for this step.
(6) New starting compound: Aminoimidazole ribotide => 4-Amino-2-methyl-5-(phosphooxymethyl)pyrimidine. Reaction R03472. No gene is listed for this step.
(7) 4-Amino-2-methyl-5-(phosphooxymethyl)pyrimidine => 4-Amino-5-hydroxymethyl-2-methylpyrimidine diphosphate. ATP + 4-Amino-2-methyl-5-(phosphooxymethyl)pyrimidine <=> ADP + 4-Amino-5-hydroxymethyl-2-methylpyrimidine diphosphate (R04509, EC 2.7.4.7). Catalysed by hydroxymethylpyrimidine/phosphomethylpyrimidine kinase: REQ_38940.
(8) 4-Amino-5-hydroxymethyl-2-methylpyrimidine diphosphate + 2-(2-Carboxy-4-methylthiazol-5-yl)ethyl phosphate => Thiamin monophosphate. 4-Amino-5-hydroxymethyl-2-methylpyrimidine diphosphate + 2-(2-Carboxy-4-methylthiazol-5-yl)ethyl phosphate <=> Thiamin monophosphate + Diphosphate + CO2 (R10712, EC 2.5.1.3). Catalysed by thiamine-phosphate pyrophosphorylase: thiE (REQ_39060).
(9) Thiamin monophosphate => Thiamin diphosphate. ATP + Thiamin monophosphate <=> ADP + Thiamin diphosphate (R00617, EC 2.7.4.16). Catalysed by thiamine-monophosphate kinase: thiL (REQ_31250).

## Pantothenate biosynthesis, valine/L-aspartate => pantothenate (module M00119, partly present)
(1) L-Valine <=> 3-Methyl-2-oxobutanoic acid. L-Valine + 2-Oxoglutarate <=> 3-Methyl-2-oxobutanoic acid + L-Glutamate (R01214, EC 2.6.1.42). Catalysed by branched-chain amino acid aminotransferase: ilvE (REQ_28380), REQ_39640.
(2) 3-Methyl-2-oxobutanoic acid => 2-Dehydropantoate. 5,10-Methylenetetrahydrofolate + 3-Methyl-2-oxobutanoic acid + H2O <=> Tetrahydrofolate + 2-Dehydropantoate (R01226, EC 2.1.2.11). Catalysed by 3-methyl-2-oxobutanoate hydroxymethyltransferase: panB (REQ_28650).
(3) 2-Dehydropantoate => (R)-Pantoate. Reaction R02472. No gene is listed for this step.
(4) New starting compound: L-Aspartate => beta-Alanine. L-Aspartate <=> beta-Alanine + CO2 (R00489, EC 4.1.1.11). Catalysed by aspartate 1-decarboxylase: REQ_05930.
(5) (R)-Pantoate + beta-Alanine => Pantothenate. ATP + (R)-Pantoate + beta-Alanine <=> AMP + Diphosphate + Pantothenate (R02473, EC 6.3.2.1). Catalysed by pantoate--beta-alanine ligase: REQ_05920.

## Molybdenum cofactor biosynthesis, GTP => molybdenum cofactor (module M00880, partly present)
(1) GTP => (8S)-3',8-Cyclo-7,8-dihydroguanosine 5'-triphosphate. GTP + S-Adenosyl-L-methionine + Reduced acceptor <=> (8S)-3',8-Cyclo-7,8-dihydroguanosine 5'-triphosphate + 5'-Deoxyadenosine + L-Methionine + Acceptor (R09394, EC 4.1.99.22). Catalysed by GTP 3',8-cyclase: moaA (REQ_32200).
(2) (8S)-3',8-Cyclo-7,8-dihydroguanosine 5'-triphosphate => Precursor Z. (8S)-3',8-Cyclo-7,8-dihydroguanosine 5'-triphosphate + H2O <=> Precursor Z + Diphosphate (R11372, EC 4.6.1.17). Catalysed by cyclic pyranopterin monophosphate synthase: moaC (REQ_32220).
(3) Precursor Z => Molybdopterin. Precursor Z + 2 Thiocarboxy-[sulfur-carrier protein] <=> Molybdopterin + 2 Sulfur-carrier protein (R09395, EC 2.8.1.12). Catalysed by molybdopterin synthase catalytic subunit: moaE (REQ_32230).
(4) Molybdopterin => Adenylated molybdopterin. Reaction R09726. No gene is listed for this step.
(5) Adenylated molybdopterin => Molybdoenzyme molybdenum cofactor. Adenylated molybdopterin + Molybdate <=> Molybdoenzyme molybdenum cofactor + AMP + H2O (R09735, EC 2.10.1.1). Catalysed by molybdopterin molybdotransferase: moeA1 (REQ_11750), moeA2 (REQ_32210), REQ_32790.

## C1-unit interconversion, prokaryotes (module M00140, partly present)
(1) Tetrahydrofolate => 5,10-Methylenetetrahydrofolate. 5,10-Methylenetetrahydrofolate + Glycine + H2O <=> Tetrahydrofolate + L-Serine (R00945, EC 2.1.2.1). Catalysed by glycine hydroxymethyltransferase: glyA (REQ_13050).
(2) 5,10-Methylenetetrahydrofolate <=> 5,10-Methenyltetrahydrofolate. 5,10-Methylenetetrahydrofolate + NADP+ <=> 5,10-Methenyltetrahydrofolate + NADPH (R01220, EC 1.5.1.5). Catalysed by methylenetetrahydrofolate dehydrogenase (NADP+) / methenyltetrahydrofolate cyclohydrolase: REQ_34460.
(3) 5,10-Methenyltetrahydrofolate <=> 10-Formyltetrahydrofolate. 5,10-Methenyltetrahydrofolate + H2O <=> 10-Formyltetrahydrofolate + H+ (R01655, EC 3.5.4.9). Catalysed by methylenetetrahydrofolate dehydrogenase (NADP+) / methenyltetrahydrofolate cyclohydrolase: REQ_34460.
(4) 10-Formyltetrahydrofolate => Tetrahydrofolate. Reaction R00943. No gene is listed for this step.

## Further reactions
  3-Ketoglutaryl-[acp] methyl ester => 3-Hydroxyglutaryl-[acp] methyl ester. 3-Ketoglutaryl-[acp] methyl ester + NADPH + H+ <=> 3-Hydroxyglutaryl-[acp] methyl ester + NADP+ (R10116, EC 1.1.1.100). Catalysed by 3-oxoacyl-[acyl-carrier protein] reductase: REQ_41020, REQ_43140, REQ_44070, REQ_46380.
  3-Ketopimeloyl-[acp] methyl ester => 3-Hydroxypimeloyl-[acp] methyl ester. 3-Ketopimeloyl-[acp] methyl ester + NADPH + H+ <=> 3-Hydroxypimeloyl-[acp] methyl ester + NADP+ (R10120, EC 1.1.1.100). Catalysed by 3-oxoacyl-[acyl-carrier protein] reductase: REQ_41020, REQ_43140, REQ_44070, REQ_46380.
  2-Methoxy-6-all-trans-polyprenyl-1,4-benzoquinol => 5-Methoxy-2-methyl-3-(all-trans-polyprenyl)benzene-1,4-diol. S-Adenosyl-L-methionine + 2-Methoxy-6-all-trans-polyprenyl-1,4-benzoquinol <=> S-Adenosyl-L-homocysteine + 5-Methoxy-2-methyl-3-(all-trans-polyprenyl)benzene-1,4-diol (R09737, EC 2.1.1.201). Catalysed by demethylmenaquinone methyltransferase / 2-methoxy-6-polyprenyl-1,4-benzoquinol methylase: ubiE.
  3-Hydroxyanthranilate => 2-Amino-3-carboxymuconate semialdehyde. 3-Hydroxyanthranilate + Oxygen <=> 2-Amino-3-carboxymuconate semialdehyde (R02665, EC 1.13.11.6). Catalysed by 3-hydroxyanthranilate 3,4-dioxygenase: REQ_05070.
  D-Fructose 6-phosphate => D-Mannose 6-phosphate. D-Mannose 6-phosphate <=> D-Fructose 6-phosphate (R00772, EC 5.3.1.8). Catalysed by mannose-6-phosphate isomerase: manA (REQ_33450).
  D-Mannose 1-phosphate => GDP-mannose. GTP + D-Mannose 1-phosphate <=> Diphosphate + GDP-mannose (R00885, EC 2.7.7.13). Catalysed by mannose-1-phosphate guanylyltransferase: REQ_33670.
  D-Glucose 1-phosphate => UDP-glucose. UTP + D-Glucose 1-phosphate <=> Diphosphate + UDP-glucose (R00289, EC 2.7.7.9). Catalysed by UTP--glucose-1-phosphate uridylyltransferase: galU (REQ_11740).
  UDP-glucose => UDP-glucuronate. UDP-glucose + H2O + 2 NAD+ <=> UDP-glucuronate + 2 NADH + 2 H+ (R00286, EC 1.1.1.22). Catalysed by UDPglucose 6-dehydrogenase: REQ_25580, REQ_40650.
  2-Oxo-3-hydroxy-4-phosphobutanoate <=> O-Phospho-4-hydroxy-L-threonine. O-Phospho-4-hydroxy-L-threonine + 2-Oxoglutarate <=> 2-Oxo-3-hydroxy-4-phosphobutanoate + L-Glutamate (R05085, EC 2.6.1.52). Catalysed by phosphoserine aminotransferase: serC (REQ_09870).
  Pyridoxine phosphate => Pyridoxal phosphate. Pyridoxine phosphate + Oxygen <=> Hydrogen peroxide + Pyridoxal phosphate (R00278, EC 1.4.3.5). Catalysed by pyridoxamine 5'-phosphate oxidase: pdxH (REQ_09890), REQ_12220.
  (2S)-2-Phospholactate => (2S)-Lactyl-2-diphospho-5'-guanosine. (2S)-2-Phospholactate + GTP <=> (2S)-Lactyl-2-diphospho-5'-guanosine + Diphosphate (R09397, EC 2.7.7.68). Catalysed by 2-phospho-L-lactate/phosphoenolpyruvate guanylyltransferase: REQ_31310.
  (2S)-Lactyl-2-diphospho-5'-guanosine + 7,8-Didemethyl-8-hydroxy-5-deazariboflavin => Coenzyme F420-0. 7,8-Didemethyl-8-hydroxy-5-deazariboflavin + (2S)-Lactyl-2-diphospho-5'-guanosine <=> Coenzyme F420-0 + GMP (R09398, EC 2.7.8.28). Catalysed by LPPG:FO 2-phospho-L-lactate transferase: REQ_33510.
  3-Aminopropanal => beta-Alanine. 3-Aminopropanal + NAD+ + H2O <=> beta-Alanine + NADH + H+ (R00904, EC 1.2.1.3). Catalysed by aldehyde dehydrogenase (NAD+): REQ_13770, REQ_36910, REQ_41210.
  8-Amino-7-(carboxyamino)nonanoate => Dethiobiotin. 8-Amino-7-(carboxyamino)nonanoate + ATP <=> Dethiobiotin + ADP + Orthophosphate (R12934, EC 6.3.3.3). Catalysed by dethiobiotin synthetase: bioD.
  L-Glutamate => gamma-L-Glutamyl-L-cysteine. ATP + L-Glutamate + L-Cysteine <=> ADP + Orthophosphate + gamma-L-Glutamyl-L-cysteine (R00894, EC 6.3.2.2). Catalysed by glutamate---cysteine ligase: REQ_12460.
  D-Ribose 5-phosphate + D-Glyceraldehyde 3-phosphate + L-Glutamine => Pyridoxal phosphate. D-Ribose 5-phosphate + D-Glyceraldehyde 3-phosphate + L-Glutamine <=> Pyridoxal phosphate + L-Glutamate + 3 H2O + Orthophosphate (R10089, EC 4.3.3.6). Catalysed by pyridoxal 5'-phosphate synthase pdxS subunit: REQ_15380, REQ_20810; pyridoxal 5'-phosphate synthase pdxT subunit: REQ_20830.
  Chorismate => 4-Amino-4-deoxychorismate. Chorismate + L-Glutamine <=> 4-Amino-4-deoxychorismate + L-Glutamate (R01716, EC 2.6.1.85). Catalysed by para-aminobenzoate synthetase component II: REQ_00220; para-aminobenzoate synthetase component I: REQ_11981; para-aminobenzoate synthetase: REQ_23850.
  4-Amino-4-deoxychorismate => 4-Aminobenzoate. 4-Amino-4-deoxychorismate <=> 4-Aminobenzoate + Pyruvate (R05553, EC 4.1.3.38). Catalysed by 4-amino-4-deoxychorismate lyase: REQ_08460.
  Phylloquinone => Phylloquinol. Phylloquinone + NADH + H+ <=> Phylloquinol + NAD+ (R03816, EC 1.6.5.2). Catalysed by NAD(P)H dehydrogenase (quinone): REQ_26950; NAD(P)H dehydrogenase (quinone): REQ_32020, REQ_38490.
  Heme => Heme O. Heme + H2O + trans,trans-Farnesyl diphosphate <=> Heme O + Diphosphate (R07411, EC 2.5.1.141). Catalysed by heme o synthase: cyoE (REQ_22180).
  Heme O => Heme A. Heme O + H2O + 2 Acceptor <=> Heme A + 2 Reduced acceptor (R07412, EC 1.17.99.9). Catalysed by heme a synthase: REQ_22210.
  GTP => 7,8-Dihydroneopterin 3'-triphosphate. GTP + H2O <=> 7,8-Dihydroneopterin 3'-triphosphate + Formate (R00424, EC 3.5.4.16). Catalysed by GTP cyclohydrolase IA: REQ_05850.
  4-Methyl-5-(2-phosphooxyethyl)thiazole + 4-Amino-5-hydroxymethyl-2-methylpyrimidine diphosphate => Thiamin monophosphate. 4-Amino-5-hydroxymethyl-2-methylpyrimidine diphosphate + 4-Methyl-5-(2-phosphooxyethyl)thiazole <=> Diphosphate + Thiamin monophosphate (R03223, EC 2.5.1.3). Catalysed by thiamine-phosphate pyrophosphorylase: thiE.
  Menaquinone => Menaquinol. Menaquinone + H+ + NADH <=> Menaquinol + NAD+ (R02964, EC 1.6.5.2). Catalysed by NAD(P)H dehydrogenase (quinone): REQ_26950; NAD(P)H dehydrogenase (quinone): REQ_32020, REQ_38490.
  NAD+ => NADP+. ATP + NAD+ <=> ADP + NADP+ (R00104, EC 2.7.1.23). Catalysed by NAD+ kinase: REQ_24710.
  Dihydrofolate <=> Folate. Dihydrofolate + NAD+ <=> Folate + NADH + H+ (R02235, EC 1.5.1.3). Catalysed by dihydrofolate reductase: REQ_11070.
  Folate => Tetrahydrofolate. Tetrahydrofolate + 2 NAD+ <=> Folate + 2 NADH + 2 H+ (R00937, EC 1.5.1.3). Catalysed by dihydrofolate reductase: REQ_11070.
  Tetrahydrofolate <=> THF-L-glutamate. ATP + Tetrahydrofolate + L-Glutamate <=> ADP + Orthophosphate + THF-L-glutamate (R00942, EC 6.3.2.17). Catalysed by dihydrofolate synthase / folylpolyglutamate synthase: folC.
  Folate => Tetrahydrofolate. Tetrahydrofolate + 2 NADP+ <=> Folate + 2 NADPH + 2 H+ (R00940, EC 1.5.1.3). Catalysed by dihydrofolate reductase: REQ_11070.
  Dihydrofolate <=> Folate. Dihydrofolate + NADP+ <=> Folate + NADPH + H+ (R02236, EC 1.5.1.3). Catalysed by dihydrofolate reductase: REQ_11070.
  Thiamine => 5-(2-Hydroxyethyl)-4-methylthiazole + 4-Amino-5-hydroxymethyl-2-methylpyrimidine. Thiamine + H2O <=> 4-Amino-5-hydroxymethyl-2-methylpyrimidine + 5-(2-Hydroxyethyl)-4-methylthiazole + H+ (R02133, EC 3.5.99.2). Catalysed by thiaminase (transcriptional activator TenA): REQ_15870.
  4-Amino-5-hydroxymethyl-2-methylpyrimidine => 4-Amino-2-methyl-5-(phosphooxymethyl)pyrimidine. ATP + 4-Amino-5-hydroxymethyl-2-methylpyrimidine <=> ADP + 4-Amino-2-methyl-5-(phosphooxymethyl)pyrimidine (R03471, EC 2.7.1.49). Catalysed by hydroxymethylpyrimidine/phosphomethylpyrimidine kinase: REQ_38940.
  5-(2-Hydroxyethyl)-4-methylthiazole => 4-Methyl-5-(2-phosphooxyethyl)thiazole. ATP + 5-(2-Hydroxyethyl)-4-methylthiazole <=> ADP + 4-Methyl-5-(2-phosphooxyethyl)thiazole (R04448, EC 2.7.1.50). Catalysed by hydroxyethylthiazole kinase: REQ_28530.
  Enzyme N6-(dihydrolipoyl)lysine <=> Enzyme N6-(lipoyl)lysine. Enzyme N6-(dihydrolipoyl)lysine + NAD+ <=> Enzyme N6-(lipoyl)lysine + NADH + H+ (R07618, EC 1.8.1.4). Catalysed by dihydrolipoyl dehydrogenase: REQ_38520.
  L-Methionine => S-Adenosyl-L-methionine. Orthophosphate + Diphosphate + S-Adenosyl-L-methionine <=> ATP + L-Methionine + H2O (R00177, EC 2.5.1.6). Catalysed by S-adenosylmethionine synthetase: REQ_21740.
  Nicotinamide => Nicotinate. Nicotinamide + H2O <=> Nicotinate + Ammonia (R01268, EC 3.5.1.19). Catalysed by nicotinamidase/pyrazinamidase: REQ_17830.
  Nicotinate => Nicotinate D-ribonucleotide. Nicotinate D-ribonucleotide + Diphosphate + ADP + Orthophosphate <=> Nicotinate + 5-Phospho-alpha-D-ribose 1-diphosphate + ATP + H2O + H+ (R01724, EC 6.3.4.21). Catalysed by nicotinate phosphoribosyltransferase: pncB (REQ_17840).
  Cob(I)alamin => Cobamide coenzyme. ATP + Cob(I)alamin <=> Triphosphate + Cobamide coenzyme (R01492, EC 2.5.1.17). Catalysed by cob(I)alamin adenosyltransferase: REQ_17640; cob(I)alamin adenosyltransferase: cobO.
  3-(4-Hydroxyphenyl)pyruvate => Homogentisate. 3-(4-Hydroxyphenyl)pyruvate + Oxygen <=> Homogentisate + CO2 (R02521, EC 1.13.11.27). Catalysed by 4-hydroxyphenylpyruvate dioxygenase: REQ_44720.
  L-Cysteine => [Enzyme]-S-sulfanylcysteine. [Enzyme]-cysteine + L-Cysteine <=> [Enzyme]-S-sulfanylcysteine + L-Alanine (R07460, EC 2.8.1.7). Catalysed by cysteine desulfurase: REQ_31690.
  Reduced FMN => Dimethylbenzimidazole. Reduced FMN + Oxygen <=> Dimethylbenzimidazole + D-Erythrose 4-phosphate + H2O (R09083, EC 1.13.11.79). Catalysed by 5,6-dimethylbenzimidazole synthase: REQ_32250.
  Octanoic acid => [Lipoyl-carrier protein E2]-N6-octanoyl-L-lysine. ATP + Octanoic acid + Lipoyl-carrier protein E2 <=> [Lipoyl-carrier protein E2]-N6-octanoyl-L-lysine + AMP + Diphosphate (R12429, EC 6.3.1.20). Catalysed by lipoate---protein ligase: REQ_24330.
  7,8-Dihydrobiopterin => Tetrahydrobiopterin. Tetrahydrobiopterin + NADP+ <=> 7,8-Dihydrobiopterin + NADPH + H+ (R11765, EC 1.5.1.3). Catalysed by dihydrofolate reductase: REQ_11070.
  THF-polyglutamate <=> THF-polyglutamate. ATP + THF-polyglutamate(n) + L-Glutamate <=> ADP + Orthophosphate + THF-polyglutamate(n+1) (R04241, EC 6.3.2.17). Catalysed by dihydrofolate synthase / folylpolyglutamate synthase: folC.

## Modules complete in this genome
  Tetrahydrofolate biosynthesis, GTP => THF (M00126)
  Adenine ribonucleotide biosynthesis, IMP => ADP,ATP (M00049)
  Pyrimidine ribonucleotide biosynthesis, UMP => UDP/UTP,CDP/CTP (M00052)
  NAD biosynthesis, aspartate => quinolinate => NAD (M00115)
  Coenzyme A biosynthesis, pantothenate => CoA (M00120)
  Cobalamin biosynthesis, cobyrinate a,c-diamide => cobalamin (M00122)
  Biotin biosynthesis, pimeloyl-ACP/CoA => biotin (M00123)
  Siroheme biosynthesis, glutamyl-tRNA => siroheme (M00846)
  Lipoic acid biosynthesis, plants and bacteria, octanoyl-ACP => dihydrolipoyl-E2/H (M00881)
  Heme biosynthesis, bacteria, glutamyl-tRNA => coproporphyrin III => heme (M00926)
  Pyridoxal phosphate biosynthesis, R5P + glyceraldehyde-3P + glutamine => pyridoxal-P (M00916)
